# Metabolic pathways - Flagellimonas lutaonensis (part 3 of 6)
KEGG pathway mlt01100
Organism: Flagellimonas lutaonensis (Prokaryotes > Bacteria > Bacteroidota > Flagellimonas)
Projected from a reference pathway through KEGG orthologs, so not all of it need apply to this organism.

## De novo purine biosynthesis, PRPP + glutamine => IMP (module M00048, partly present)
(11) 1-(5'-Phosphoribosyl)-5-formamido-4-imidazolecarboxamide <=> IMP. IMP + H2O <=> 1-(5'-Phosphoribosyl)-5-formamido-4-imidazolecarboxamide (R01127, EC 3.5.4.10). Catalysed by phosphoribosylaminoimidazolecarboxamide formyltransferase / IMP cyclohydrolase: VC82_969.

## KDO2-lipid A biosynthesis, Raetz pathway, LpxL-LpxM type (module M00060, partly present)
(1) UDP-N-acetyl-alpha-D-glucosamine <=> UDP-3-O-(3-hydroxytetradecanoyl)-N-acetylglucosamine. (3R)-3-Hydroxytetradecanoyl-[acyl-carrier protein] + UDP-N-acetyl-alpha-D-glucosamine <=> Acyl-carrier protein + UDP-3-O-(3-hydroxytetradecanoyl)-N-acetylglucosamine (R04567, EC 2.3.1.129). Catalysed by UDP-N-acetylglucosamine acyltransferase: VC82_2740.
(2) UDP-3-O-(3-hydroxytetradecanoyl)-N-acetylglucosamine <=> UDP-3-O-(3-hydroxytetradecanoyl)-D-glucosamine. UDP-3-O-(3-hydroxytetradecanoyl)-N-acetylglucosamine + H2O <=> UDP-3-O-(3-hydroxytetradecanoyl)-D-glucosamine + Acetate (R04587, EC 3.5.1.108). Catalysed by UDP-3-O-[3-hydroxymyristoyl] N-acetylglucosamine deacetylase / 3-hydroxyacyl-[acyl-carrier-protein] dehydratase: VC82_2739.
(3) UDP-3-O-(3-hydroxytetradecanoyl)-D-glucosamine <=> UDP-2,3-bis(3-hydroxytetradecanoyl)glucosamine. UDP-3-O-(3-hydroxytetradecanoyl)-D-glucosamine + (3R)-3-Hydroxytetradecanoyl-[acyl-carrier protein] <=> UDP-2,3-bis(3-hydroxytetradecanoyl)glucosamine + Acyl-carrier protein (R04550, EC 2.3.1.191). Catalysed by UDP-3-O-[3-hydroxymyristoyl] glucosamine N-acyltransferase: VC82_2738, VC82_2742.
(4) UDP-2,3-bis(3-hydroxytetradecanoyl)glucosamine <=> Lipid X. UDP-2,3-bis(3-hydroxytetradecanoyl)glucosamine + H2O <=> UMP + Lipid X (R04549, EC 3.6.1.54). Catalysed by UDP-2,3-diacylglucosamine hydrolase: VC82_1269.
(5) UDP-2,3-bis(3-hydroxytetradecanoyl)glucosamine + Lipid X <=> Lipid A disaccharide. UDP-2,3-bis(3-hydroxytetradecanoyl)glucosamine + Lipid X <=> UDP + Lipid A disaccharide (R04606, EC 2.4.1.182). Catalysed by lipid-A-disaccharide synthase: VC82_979.
(6) Lipid A disaccharide <=> 2,3,2'3'-Tetrakis(3-hydroxytetradecanoyl)-D-glucosaminyl-1,6-beta-D-glucosamine 1,4'-bisphosphate. ATP + Lipid A disaccharide <=> ADP + 2,3,2'3'-Tetrakis(3-hydroxytetradecanoyl)-D-glucosaminyl-1,6-beta-D-glucosamine 1,4'-bisphosphate (R04657, EC 2.7.1.130). Catalysed by tetraacyldisaccharide 4'-kinase: VC82_2177.
(7) 2,3,2'3'-Tetrakis(3-hydroxytetradecanoyl)-D-glucosaminyl-1,6-beta-D-glucosamine 1,4'-bisphosphate <=> 3-Deoxy-D-manno-octulosonyl-lipid IV(A). 2,3,2'3'-Tetrakis(3-hydroxytetradecanoyl)-D-glucosaminyl-1,6-beta-D-glucosamine 1,4'-bisphosphate + CMP-3-deoxy-D-manno-octulosonate <=> 3-Deoxy-D-manno-octulosonyl-lipid IV(A) + CMP (R04658, EC 2.4.99.12). Catalysed by 3-deoxy-D-manno-octulosonic-acid transferase: VC82_1861.
(8) 3-Deoxy-D-manno-octulosonyl-lipid IV(A) <=> KDO2-lipid IVA. 3-Deoxy-D-manno-octulosonyl-lipid IV(A) + CMP-3-deoxy-D-manno-octulosonate <=> KDO2-lipid IVA + CMP (R05074, EC 2.4.99.13). Catalysed by 3-deoxy-D-manno-octulosonic-acid transferase: VC82_1861.
(9) KDO2-lipid IVA <=> Lauroyl-KDO2-lipid IV(A). Dodecanoyl-[acyl-carrier protein] + KDO2-lipid IVA <=> Lauroyl-KDO2-lipid IV(A) + Acyl-carrier protein (R05146, EC 2.3.1.241). Catalysed by Kdo2-lipid IVA lauroyltransferase/acyltransferase: VC82_2877.
(10) Lauroyl-KDO2-lipid IV(A) <=> KDO2-lipid A. Reaction R05075. No gene is listed for this step.

## Lysine biosynthesis, succinyl-DAP pathway, aspartate => lysine (module M00016, partly present)
(1) L-Aspartate <=> 4-Phospho-L-aspartate. Reaction R00480 (VC82_1672, VC82_2047, VC82_2454), as in step 1 of module M00527.
(2) 4-Phospho-L-aspartate <=> L-Aspartate 4-semialdehyde. Reaction R02291 (VC82_1282), as in step 2 of module M00527.
(3) L-Aspartate 4-semialdehyde <=> (2S,4S)-4-Hydroxy-2,3,4,5-tetrahydrodipicolinate. Reaction R10147 (VC82_3037), as in step 3 of module M00527.
(4) (2S,4S)-4-Hydroxy-2,3,4,5-tetrahydrodipicolinate <=> 2,3,4,5-Tetrahydrodipicolinate. Reaction R04198 (VC82_252), as in step 4 of module M00527. Alternatively: Reaction R04199 (VC82_252), as in step 4 of module M00527.
(5) 2,3,4,5-Tetrahydrodipicolinate <=> N-Succinyl-2-L-amino-6-oxoheptanedioate. Succinyl-CoA + 2,3,4,5-Tetrahydrodipicolinate + H2O <=> CoA + N-Succinyl-2-L-amino-6-oxoheptanedioate (R04365, EC 2.3.1.117). Catalysed by 2,3,4,5-tetrahydropyridine-2,6-dicarboxylate N-succinyltransferase: VC82_422.
(6) N-Succinyl-2-L-amino-6-oxoheptanedioate <=> N-Succinyl-LL-2,6-diaminoheptanedioate. N-Succinyl-LL-2,6-diaminoheptanedioate + 2-Oxoglutarate <=> N-Succinyl-2-L-amino-6-oxoheptanedioate + L-Glutamate (R04475, EC 2.6.1.17). Catalysed by acetylornithine/N-succinyldiaminopimelate aminotransferase: VC82_1016, VC82_282.
(7) N-Succinyl-LL-2,6-diaminoheptanedioate <=> LL-2,6-Diaminoheptanedioate. Reaction R02734. No gene is listed for this step.
(8) LL-2,6-Diaminoheptanedioate <=> meso-2,6-Diaminoheptanedioate. Reaction R02735 (VC82_8), as in step 6 of module M00527.
(9) meso-2,6-Diaminoheptanedioate <=> L-Lysine. Reaction R00451 (VC82_443), as in step 7 of module M00527.

## Reductive citrate cycle (Arnon-Buchanan cycle) (module M00173, partly present)
(1) Acetyl-CoA <=> Pyruvate. Reaction R01196 or R10866. No gene is listed for this step.
(2) Pyruvate <=> Phosphoenolpyruvate. ATP + Pyruvate + H2O <=> AMP + Phosphoenolpyruvate + Orthophosphate (R00199, EC 2.7.9.2). Catalysed by pyruvate, water dikinase: VC82_591.
(3) Phosphoenolpyruvate <=> Oxaloacetate. Orthophosphate + Oxaloacetate <=> H2O + Phosphoenolpyruvate + CO2 (R00345, EC 4.1.1.31). Catalysed by phosphoenolpyruvate carboxylase: VC82_2220.
(4) Oxaloacetate <=> (S)-Malate. Reaction R00342 (VC82_669), as in step 10 of module M00009.
(5) (S)-Malate <=> Fumarate. Reaction R01082 (VC82_2639), as in step 9 of module M00009.
(6) Fumarate <=> Succinate. Reaction R02164 (VC82_1438, VC82_1437, VC82_1439), as in step 8 of module M00009.
(7) Succinate <=> Succinyl-CoA. Reaction R00405 (VC82_2743, VC82_441), as in step 7 of module M00009.
(8) Succinyl-CoA <=> 2-Oxoglutarate. Reaction R01197. No gene is listed for this step.
(9) 2-Oxoglutarate <=> Isocitrate. Reaction R00267 (VC82_15, VC82_2392), as in step 3 of module M00009.
(10) Isocitrate <=> cis-Aconitate. Reaction R01900 (VC82_2327), as in step 2 of module M00009.
(11) cis-Aconitate <=> Citrate. Reaction R01325 (VC82_2327), as in step 2 of module M00009.
(12) Citrate <=> (3S)-Citryl-CoA. Reaction R01322. No gene is listed for this step.
(13) (3S)-Citryl-CoA <=> Oxaloacetate + Acetyl-CoA. Reaction R00354. No gene is listed for this step.

## Riboflavin biosynthesis, plants and bacteria, GTP => riboflavin/FMN/FAD (module M00125, partly present)
(1) GTP <=> 2,5-Diamino-6-(5-phospho-D-ribosylamino)pyrimidin-4(3H)-one. GTP + 4 H2O <=> Formate + 2,5-Diamino-6-(5-phospho-D-ribosylamino)pyrimidin-4(3H)-one + 2 Orthophosphate (R00425, EC 3.5.4.25). Catalysed by 3,4-dihydroxy 2-butanone 4-phosphate synthase / GTP cyclohydrolase II: VC82_2955.
(2) 2,5-Diamino-6-(5-phospho-D-ribosylamino)pyrimidin-4(3H)-one <=> 5-Amino-6-(5'-phosphoribosylamino)uracil. 2,5-Diamino-6-(5-phospho-D-ribosylamino)pyrimidin-4(3H)-one + H2O <=> 5-Amino-6-(5'-phosphoribosylamino)uracil + Ammonia (R03459, EC 3.5.4.26). Catalysed by diaminohydroxyphosphoribosylaminopyrimidine deaminase / 5-amino-6-(5-phosphoribosylamino)uracil reductase: VC82_3054.
(3) 5-Amino-6-(5'-phosphoribosylamino)uracil <=> 5-Amino-6-(5'-phospho-D-ribitylamino)uracil. 5-Amino-6-(5'-phospho-D-ribitylamino)uracil + NADP+ <=> 5-Amino-6-(5'-phosphoribosylamino)uracil + NADPH + H+ (R03458, EC 1.1.1.193). Catalysed by diaminohydroxyphosphoribosylaminopyrimidine deaminase / 5-amino-6-(5-phosphoribosylamino)uracil reductase: VC82_3054.
(4) 5-Amino-6-(5'-phospho-D-ribitylamino)uracil <=> 5-Amino-6-(1-D-ribitylamino)uracil. Reaction R07280. No gene is listed for this step.
(5) New starting compound: D-Ribulose 5-phosphate <=> L-3,4-Dihydroxybutan-2-one 4-phosphate. D-Ribulose 5-phosphate <=> L-3,4-Dihydroxybutan-2-one 4-phosphate + Formate (R07281, EC 4.1.99.12). Catalysed by 3,4-dihydroxy 2-butanone 4-phosphate synthase / GTP cyclohydrolase II: VC82_2955.
(6) 5-Amino-6-(1-D-ribitylamino)uracil + L-3,4-Dihydroxybutan-2-one 4-phosphate <=> 6,7-Dimethyl-8-(D-ribityl)lumazine. 5-Amino-6-(1-D-ribitylamino)uracil + L-3,4-Dihydroxybutan-2-one 4-phosphate <=> 6,7-Dimethyl-8-(D-ribityl)lumazine + 2 H2O + Orthophosphate (R04457, EC 2.5.1.78). Catalysed by 6,7-dimethyl-8-ribityllumazine synthase: VC82_261.
(7) 6,7-Dimethyl-8-(D-ribityl)lumazine <=> Riboflavin. 2 6,7-Dimethyl-8-(D-ribityl)lumazine <=> Riboflavin + 5-Amino-6-(1-D-ribitylamino)uracil (R00066, EC 2.5.1.9). Catalysed by riboflavin synthase: VC82_1292.
(8) Riboflavin <=> FMN. ATP + Riboflavin <=> ADP + FMN (R00549, EC 2.7.1.26). Catalysed by riboflavin kinase / FMN adenylyltransferase: VC82_1693.
(9) FMN <=> FAD. ATP + FMN <=> Diphosphate + FAD (R00161, EC 2.7.7.2). Catalysed by riboflavin kinase / FMN adenylyltransferase: VC82_1693.

## Menaquinone biosynthesis, chorismate (+ polyprenyl-PP) => menaquinol (module M00116, partly present)
(1) Chorismate <=> Isochorismate (R01717, EC 5.4.4.2). Catalysed by isochorismate synthase: VC82_2615.
(2) Isochorismate <=> 2-Succinyl-5-enolpyruvyl-6-hydroxy-3-cyclohexene-1-carboxylate. Isochorismate + 2-Oxoglutarate <=> 2-Succinyl-5-enolpyruvyl-6-hydroxy-3-cyclohexene-1-carboxylate + CO2 (R08165, EC 2.2.1.9). Catalysed by 2-succinyl-5-enolpyruvyl-6-hydroxy-3-cyclohexene-1-carboxylate synthase: VC82_2616.
(3) 2-Succinyl-5-enolpyruvyl-6-hydroxy-3-cyclohexene-1-carboxylate <=> (1R,6R)-6-Hydroxy-2-succinylcyclohexa-2,4-diene-1-carboxylate. Reaction R08166. No gene is listed for this step.
(4) (1R,6R)-6-Hydroxy-2-succinylcyclohexa-2,4-diene-1-carboxylate <=> 2-Succinylbenzoate. 2-Succinylbenzoate + H2O <=> (1R,6R)-6-Hydroxy-2-succinylcyclohexa-2,4-diene-1-carboxylate (R04031, EC 4.2.1.113). Catalysed by o-succinylbenzoate synthase: VC82_2623.
(5) 2-Succinylbenzoate <=> 2-Succinylbenzoyl-CoA. ATP + 2-Succinylbenzoate + CoA <=> AMP + Diphosphate + 2-Succinylbenzoyl-CoA (R04030, EC 6.2.1.26). Catalysed by o-succinylbenzoate---CoA ligase: VC82_2625.
(6) 2-Succinylbenzoyl-CoA <=> 1,4-Dihydroxy-2-naphthoyl-CoA. 2-Succinylbenzoyl-CoA <=> 1,4-Dihydroxy-2-naphthoyl-CoA + H2O (R07263, EC 4.1.3.36). Catalysed by naphthoate synthase: VC82_2792.
(7) 1,4-Dihydroxy-2-naphthoyl-CoA <=> 1,4-Dihydroxy-2-naphthoate. 1,4-Dihydroxy-2-naphthoyl-CoA + H2O <=> 1,4-Dihydroxy-2-naphthoate + CoA (R07262, EC 3.1.2.28). Catalysed by 1,4-dihydroxy-2-naphthoyl-CoA hydrolase: VC82_2614.
(8) 1,4-Dihydroxy-2-naphthoate + all-trans-Polyprenyl diphosphate <=> Demethylmenaquinol. all-trans-Polyprenyl diphosphate + 1,4-Dihydroxy-2-naphthoate <=> Demethylmenaquinol + Diphosphate + CO2 (R10757, EC 2.5.1.74). Catalysed by 1,4-dihydroxy-2-naphthoate polyprenyltransferase: VC82_2620.
(9) Demethylmenaquinol <=> Menaquinol. Demethylmenaquinol + S-Adenosyl-L-methionine <=> Menaquinol + S-Adenosyl-L-homocysteine (R09736, EC 2.1.1.163). Catalysed by demethylmenaquinone methyltransferase / 2-methoxy-6-polyprenyl-1,4-benzoquinol methylase: VC82_2127.

## Methionine biosynthesis, aspartate => homoserine => methionine (module M00017, partly present)
(1) L-Aspartate <=> 4-Phospho-L-aspartate. Reaction R00480 (VC82_1672, VC82_2047, VC82_2454), as in step 1 of module M00527.
(2) 4-Phospho-L-aspartate <=> L-Aspartate 4-semialdehyde. Reaction R02291 (VC82_1282), as in step 2 of module M00527.
(3) L-Aspartate 4-semialdehyde <=> L-Homoserine. Reaction R01773 (VC82_2047, VC82_2454), as in step 3 of module M00018. Alternatively: Reaction R01775 (VC82_2047, VC82_2454), as in step 3 of module M00018.
(4) L-Homoserine <=> O-Succinyl-L-homoserine. Reaction R01777. No gene is listed for this step.
(5) O-Succinyl-L-homoserine <=> L-Cystathionine. Reaction R03260. No gene is listed for this step.
(6) From the product of step 3: L-Homoserine <=> O-Phospho-L-homoserine. Reaction R01771 (VC82_2455), as in step 4 of module M00018.
(7) O-Phospho-L-homoserine <=> L-Cystathionine. Reaction R13363. No gene is listed for this step.
(8) L-Cystathionine <=> L-Homocysteine. L-Cystathionine + H2O <=> L-Homocysteine + Ammonia + Pyruvate (R01286, EC 4.4.1.13). Catalysed by cysteine-S-conjugate beta-lyase: VC82_2601.
(9) L-Homocysteine <=> L-Methionine. 5-Methyltetrahydrofolate + L-Homocysteine <=> Tetrahydrofolate + L-Methionine (R00946, EC 2.1.1.13). Catalysed by 5-methyltetrahydrofolate--homocysteine methyltransferase: VC82_2061.

## Siroheme biosynthesis, glutamyl-tRNA => siroheme (module M00846, partly present)
(1) L-Glutamyl-tRNA(Glu) <=> (S)-4-Amino-5-oxopentanoate. Reaction R04109 (VC82_1485), as in step 2 of module M00121.
(2) (S)-4-Amino-5-oxopentanoate <=> 5-Aminolevulinate. Reaction R02272 (VC82_887), as in step 3 of module M00121.
(3) 5-Aminolevulinate <=> Porphobilinogen. Reaction R00036 (VC82_1477), as in step 4 of module M00121.
(4) Porphobilinogen <=> Hydroxymethylbilane. Reaction R00084 (VC82_1484), as in step 5 of module M00121.
(5) Hydroxymethylbilane <=> Uroporphyrinogen III. Reaction R03165 (VC82_1079, VC82_1483), as in step 6 of module M00121.
(6) Uroporphyrinogen III <=> Precorrin 2. 2 S-Adenosyl-L-methionine + Uroporphyrinogen III <=> 2 S-Adenosyl-L-homocysteine + Precorrin 2 (R03194, EC 2.1.1.107). Catalysed by uroporphyrin-III C-methyltransferase: VC82_2057.
(7) Precorrin 2 <=> Sirohydrochlorin. Precorrin 2 + NAD+ <=> Sirohydrochlorin + NADH + H+ (R03947, EC 1.3.1.76). Catalysed by precorrin-2 dehydrogenase: VC82_2058.
(8) Sirohydrochlorin <=> Siroheme. Reaction R02864. No gene is listed for this step.

## NAD biosynthesis, tryptophan => quinolinate => NAD (module M00912, partly present)
(1) L-Tryptophan <=> L-Formylkynurenine. L-Tryptophan + Oxygen <=> L-Formylkynurenine (R00678, EC 1.13.11.11). Catalysed by tryptophan 2,3-dioxygenase: VC82_1180.
(2) L-Formylkynurenine <=> L-Kynurenine. Reaction R01959. No gene is listed for this step.
(3) L-Kynurenine <=> 3-Hydroxy-L-kynurenine. L-Kynurenine + Oxygen + NADPH + H+ <=> 3-Hydroxy-L-kynurenine + NADP+ + H2O (R01960, EC 1.14.13.9). Catalysed by kynurenine 3-monooxygenase: VC82_2174.
(4) 3-Hydroxy-L-kynurenine <=> 3-Hydroxyanthranilate. 3-Hydroxy-L-kynurenine + H2O <=> 3-Hydroxyanthranilate + L-Alanine (R02668, EC 3.7.1.3). Catalysed by kynureninase: VC82_2165.
(5) 3-Hydroxyanthranilate <=> 2-Amino-3-carboxymuconate semialdehyde. 3-Hydroxyanthranilate + Oxygen <=> 2-Amino-3-carboxymuconate semialdehyde (R02665, EC 1.13.11.6). Catalysed by 3-hydroxyanthranilate 3,4-dioxygenase: VC82_1217.
(6) 2-Amino-3-carboxymuconate semialdehyde <=> Quinolinate. Quinolinate + H2O <=> 2-Amino-3-carboxymuconate semialdehyde (R04293). Non-enzymatic.
(7) Quinolinate <=> Nicotinate D-ribonucleotide. Nicotinate D-ribonucleotide + Diphosphate + CO2 <=> Quinolinate + 5-Phospho-alpha-D-ribose 1-diphosphate (R03348, EC 2.4.2.19). Catalysed by nicotinate-nucleotide pyrophosphorylase (carboxylating): VC82_35.
(8) Nicotinate D-ribonucleotide <=> Deamino-NAD+. ATP + Nicotinate D-ribonucleotide <=> Diphosphate + Deamino-NAD+ (R03005, EC 2.7.7.18). Catalysed by nicotinate-nucleotide adenylyltransferase: VC82_1560.
(9) Deamino-NAD+ <=> NAD+. ATP + Deamino-NAD+ + Ammonia <=> AMP + Diphosphate + NAD+ (R00189, EC 6.3.1.5). Catalysed by NAD+ synthase: VC82_2091.

## De novo pyrimidine biosynthesis, glutamine (+ PRPP) => UMP (module M00051, partly present)
(1) L-Glutamine <=> Carbamoyl phosphate. 2 ATP + L-Glutamine + HCO3- + H2O <=> 2 ADP + Orthophosphate + L-Glutamate + Carbamoyl phosphate (R00575, EC 6.3.5.5). Catalysed by carbamoyl-phosphate synthase large subunit: VC82_67; carbamoyl-phosphate synthase small subunit: VC82_740.
(2) Carbamoyl phosphate <=> N-Carbamoyl-L-aspartate. Carbamoyl phosphate + L-Aspartate <=> Orthophosphate + N-Carbamoyl-L-aspartate (R01397, EC 2.1.3.2). Catalysed by aspartate carbamoyltransferase catalytic subunit: VC82_318.
(3) N-Carbamoyl-L-aspartate <=> (S)-Dihydroorotate. (S)-Dihydroorotate + H2O <=> N-Carbamoyl-L-aspartate (R01993, EC 3.5.2.3). Catalysed by dihydroorotase: VC82_1075, VC82_2676.
(4) (S)-Dihydroorotate <=> Orotate. (S)-Dihydroorotate + Quinone <=> Orotate + Hydroquinone (R01868, EC 1.3.5.2). Catalysed by dihydroorotate dehydrogenase: VC82_451.
(5) Orotate + 5-Phospho-alpha-D-ribose 1-diphosphate <=> Orotidine 5'-phosphate. Orotidine 5'-phosphate + Diphosphate <=> Orotate + 5-Phospho-alpha-D-ribose 1-diphosphate (R01870, EC 2.4.2.10). Catalysed by orotate phosphoribosyltransferase: VC82_2206.
(6) Orotidine 5'-phosphate <=> UMP. Orotidine 5'-phosphate <=> UMP + CO2 (R00965, EC 4.1.1.23). Catalysed by orotidine-5'-phosphate decarboxylase: VC82_510.

## Pimeloyl-ACP biosynthesis, BioC-BioH pathway, malonyl-ACP => pimeloyl-ACP (module M00572, partly present)
(1) Malonyl-[acyl-carrier protein] <=> Malonyl-[acp] methyl ester. Reaction R09543. No gene is listed for this step.
(2) Malonyl-[acp] methyl ester <=> 3-Ketoglutaryl-[acp] methyl ester. Malonyl-[acp] methyl ester + Malonyl-[acyl-carrier protein] <=> 3-Ketoglutaryl-[acp] methyl ester + CO2 + Acyl-carrier protein (R10115, EC 2.3.1.179). Catalysed by 3-oxoacyl-[acyl-carrier-protein] synthase II: VC82_1138, VC82_1251.
(3) 3-Ketoglutaryl-[acp] methyl ester <=> 3-Hydroxyglutaryl-[acp] methyl ester. 3-Ketoglutaryl-[acp] methyl ester + NADPH + H+ <=> 3-Hydroxyglutaryl-[acp] methyl ester + NADP+ (R10116, EC 1.1.1.100). Catalysed by 3-oxoacyl-[acyl-carrier protein] reductase: VC82_1589, VC82_2744, VC82_793.
(4) 3-Hydroxyglutaryl-[acp] methyl ester <=> Enoylglutaryl-[acp] methyl ester. Reaction R10117. No gene is listed for this step.
(5) Enoylglutaryl-[acp] methyl ester <=> Glutaryl-[acp] methyl ester. Enoylglutaryl-[acp] methyl ester + NADPH + H+ <=> Glutaryl-[acp] methyl ester + NADP+ (R10118, EC 1.3.1.10). Catalysed by enoyl-[acyl-carrier protein] reductase I: VC82_3031.
(6) Glutaryl-[acp] methyl ester <=> 3-Ketopimeloyl-[acp] methyl ester. Glutaryl-[acp] methyl ester + Malonyl-[acyl-carrier protein] <=> 3-Ketopimeloyl-[acp] methyl ester + CO2 + Acyl-carrier protein (R10119, EC 2.3.1.179). Catalysed by 3-oxoacyl-[acyl-carrier-protein] synthase II: VC82_1138, VC82_1251.
(7) 3-Ketopimeloyl-[acp] methyl ester <=> 3-Hydroxypimeloyl-[acp] methyl ester. 3-Ketopimeloyl-[acp] methyl ester + NADPH + H+ <=> 3-Hydroxypimeloyl-[acp] methyl ester + NADP+ (R10120, EC 1.1.1.100). Catalysed by 3-oxoacyl-[acyl-carrier protein] reductase: VC82_1589, VC82_2744, VC82_793.
(8) 3-Hydroxypimeloyl-[acp] methyl ester <=> Enoylpimeloyl-[acp] methyl ester. Reaction R10121. No gene is listed for this step.
(9) Enoylpimeloyl-[acp] methyl ester <=> Pimeloyl-[acyl-carrier protein] methyl ester. Enoylpimeloyl-[acp] methyl ester + NADPH + H+ <=> Pimeloyl-[acyl-carrier protein] methyl ester + NADP+ (R10122, EC 1.3.1.10). Catalysed by enoyl-[acyl-carrier protein] reductase I: VC82_3031.
(10) Pimeloyl-[acyl-carrier protein] methyl ester <=> Pimeloyl-[acyl-carrier protein]. Reaction R09725. No gene is listed for this step.

## Arginine biosynthesis, glutamate => acetylcitrulline => arginine (module M00845, partly present)
(1) L-Glutamate <=> N-Acetyl-L-glutamate. Reaction R00259. No gene is listed for this step.
(2) N-Acetyl-L-glutamate <=> N-Acetyl-L-glutamate 5-phosphate. ATP + N-Acetyl-L-glutamate <=> ADP + N-Acetyl-L-glutamate 5-phosphate (R02649, EC 2.7.2.8). Catalysed by acetylglutamate kinase: VC82_1018.
(3) N-Acetyl-L-glutamate 5-phosphate <=> N-Acetyl-L-glutamate 5-semialdehyde. N-Acetyl-L-glutamate 5-semialdehyde + Orthophosphate + NADP+ <=> N-Acetyl-L-glutamate 5-phosphate + NADPH + H+ (R03443, EC 1.2.1.38). Catalysed by N-acetyl-gamma-glutamyl-phosphate reductase: VC82_1014.
(4) N-Acetyl-L-glutamate 5-semialdehyde <=> N-Acetylornithine. N-Acetylornithine + 2-Oxoglutarate <=> N-Acetyl-L-glutamate 5-semialdehyde + L-Glutamate (R02283, EC 2.6.1.11). Catalysed by acetylornithine/N-succinyldiaminopimelate aminotransferase: VC82_1016, VC82_282.
(5) N-Acetylornithine + Carbamoyl phosphate <=> N-Acetyl-L-citrulline. Reaction R07245. No gene is listed for this step.
(6) N-Acetyl-L-citrulline <=> L-Citrulline. N-Acetyl-L-citrulline + H2O <=> Acetate + L-Citrulline (R09107, EC 3.5.1.16). Catalysed by acetylornithine deacetylase: VC82_1019.
(7) L-Citrulline + L-Aspartate <=> N-(L-Arginino)succinate. ATP + L-Citrulline + L-Aspartate <=> AMP + Diphosphate + N-(L-Arginino)succinate (R01954, EC 6.3.4.5). Catalysed by argininosuccinate synthase: VC82_1013.
(8) N-(L-Arginino)succinate <=> L-Arginine + Fumarate. N-(L-Arginino)succinate <=> Fumarate + L-Arginine (R01086, EC 4.3.2.1). Catalysed by argininosuccinate lyase: VC82_1020.

## PreQ1 biosynthesis, GTP => 7-Aminomethyl-7-deazaguanine (module M00988, partly present)
(1) GTP <=> Formamidopyrimidine nucleoside triphosphate. Reaction R00428 (VC82_2691, VC82_662), as in step 1 of module M00126.
(2) Formamidopyrimidine nucleoside triphosphate <=> 2,5-Diaminopyrimidine nucleoside triphosphate. Reaction R05046 (VC82_2691, VC82_662), as in step 2 of module M00126.
(3) 2,5-Diaminopyrimidine nucleoside triphosphate <=> 2,5-Diamino-6-(5'-triphosphoryl-3',4'-trihydroxy-2'-oxopentyl)-amino-4-oxopyrimidine. Reaction R05048 (VC82_2691, VC82_662), as in step 3 of module M00126.
(4) 2,5-Diamino-6-(5'-triphosphoryl-3',4'-trihydroxy-2'-oxopentyl)-amino-4-oxopyrimidine <=> 7,8-Dihydroneopterin 3'-triphosphate. Reaction R04639 (VC82_2691, VC82_662), as in step 4 of module M00126.
(5) 7,8-Dihydroneopterin 3'-triphosphate <=> 6-Carboxy-5,6,7,8-tetrahydropterin. 7,8-Dihydroneopterin 3'-triphosphate + H2O <=> 6-Carboxy-5,6,7,8-tetrahydropterin + Acetaldehyde + Triphosphate (R09959, EC 4.1.2.50). Catalysed by 6-pyruvoyltetrahydropterin/6-carboxytetrahydropterin synthase: VC82_2270, VC82_830.
(6) 6-Carboxy-5,6,7,8-tetrahydropterin <=> 7-Carboxy-7-carbaguanine. 6-Carboxy-5,6,7,8-tetrahydropterin <=> 7-Carboxy-7-carbaguanine + Ammonia (R10002, EC 4.3.99.3). Catalysed by 7-carboxy-7-deazaguanine synthase: VC82_712.
(7) 7-Carboxy-7-carbaguanine <=> 7-Cyano-7-carbaguanine. Reaction R09978. No gene is listed for this step.
(8) 7-Cyano-7-carbaguanine <=> 7-Aminomethyl-7-carbaguanine. Reaction R07605. No gene is listed for this step.

## Shikimate pathway, phosphoenolpyruvate + erythrose-4P => chorismate (module M00022, partly present)
(1) Phosphoenolpyruvate + D-Erythrose 4-phosphate <=> 2-Dehydro-3-deoxy-D-arabino-heptonate 7-phosphate. Reaction R01826. No gene is listed for this step.
(2) 2-Dehydro-3-deoxy-D-arabino-heptonate 7-phosphate <=> 3-Dehydroquinate. 2-Dehydro-3-deoxy-D-arabino-heptonate 7-phosphate <=> 3-Dehydroquinate + Orthophosphate (R03083, EC 4.2.3.4). Catalysed by 3-dehydroquinate synthase: VC82_2729, VC82_305.
(3) 3-Dehydroquinate <=> 3-Dehydroshikimate. 3-Dehydroquinate <=> 3-Dehydroshikimate + H2O (R03084, EC 4.2.1.10). Catalysed by 3-dehydroquinate dehydratase II: VC82_342.
(4) 3-Dehydroshikimate <=> Shikimate. Reaction R02413. No gene is listed for this step.
(5) Shikimate <=> Shikimate 3-phosphate. ATP + Shikimate <=> ADP + Shikimate 3-phosphate (R02412, EC 2.7.1.71). Catalysed by shikimate kinase: VC82_2353.
(6) Shikimate 3-phosphate <=> 5-O-(1-Carboxyvinyl)-3-phosphoshikimate. Phosphoenolpyruvate + Shikimate 3-phosphate <=> Orthophosphate + 5-O-(1-Carboxyvinyl)-3-phosphoshikimate (R03460, EC 2.5.1.19). Catalysed by 3-phosphoshikimate 1-carboxyvinyltransferase: VC82_2081.
(7) 5-O-(1-Carboxyvinyl)-3-phosphoshikimate <=> Chorismate. 5-O-(1-Carboxyvinyl)-3-phosphoshikimate <=> Chorismate + Orthophosphate (R01714, EC 4.2.3.5). Catalysed by chorismate synthase: VC82_2870.

## Pyrimidine deoxyribonucleotide biosynthesis, UDP => dTTP (module M00938, partly present)
(1) UDP <=> dUDP. Reaction R02018 (VC82_1224, VC82_1543, VC82_1541), as in step 7 of module M00053.
(2) dUDP <=> dUTP. Reaction R02331 (VC82_266), as in step 8 of module M00053.
(3) dUTP <=> dUMP. dUTP + H2O <=> dUMP + Diphosphate (R02100, EC 3.6.1.23). Catalysed by dUTP diphosphatase: VC82_1409.
(4) dUMP <=> dTMP. dUMP + 5,10-Methylenetetrahydrofolate <=> Dihydrofolate + dTMP (R02101, EC 2.1.1.45). Catalysed by thymidylate synthase: VC82_2024.
(5) dTMP <=> dTDP. Reaction R02094. No gene is listed for this step.
(6) dTDP <=> dTTP. ATP + dTDP <=> ADP + dTTP (R02093, EC 2.7.4.6). Catalysed by nucleoside-diphosphate kinase: VC82_266.

## Glucuronate degradation, glucuronate => pyruvate + glyceraldehyde-3P (module M00061, partly present)
(1) D-Glucuronate <=> D-Fructuronate (R01482, EC 5.3.1.12). Catalysed by glucuronate isomerase: VC82_927.
(2) D-Fructuronate <=> D-Mannonate. Reaction R02454. No gene is listed for this step.
(3) D-Mannonate <=> 2-Dehydro-3-deoxy-D-gluconate. D-Mannonate <=> 2-Dehydro-3-deoxy-D-gluconate + H2O (R05606, EC 4.2.1.8). Catalysed by mannonate dehydratase: VC82_928.
(4) 2-Dehydro-3-deoxy-D-gluconate <=> 2-Dehydro-3-deoxy-6-phospho-D-gluconate. ATP + 2-Dehydro-3-deoxy-D-gluconate <=> ADP + 2-Dehydro-3-deoxy-6-phospho-D-gluconate (R01541, EC 2.7.1.45). Catalysed by 2-dehydro-3-deoxygluconokinase: VC82_1989.
(5) 2-Dehydro-3-deoxy-6-phospho-D-gluconate <=> Pyruvate + D-Glyceraldehyde 3-phosphate. 2-Dehydro-3-deoxy-6-phospho-D-gluconate <=> D-Glyceraldehyde 3-phosphate + Pyruvate (R05605, EC 4.1.2.14). Catalysed by 2-dehydro-3-deoxyphosphogluconate aldolase / (4S)-4-hydroxy-2-oxoglutarate aldolase: VC82_1990.

## Tyrosine degradation, tyrosine => homogentisate (module M00044, partly present)
(1) L-Tyrosine <=> 3-(4-Hydroxyphenyl)pyruvate. L-Tyrosine + 2-Oxoglutarate <=> 3-(4-Hydroxyphenyl)pyruvate + L-Glutamate (R00734, EC 2.6.1.1, 2.6.1.9). Catalysed by aspartate aminotransferase: VC82_2130, VC82_2186; histidinol-phosphate aminotransferase: VC82_1906, VC82_2749.
(2) 3-(4-Hydroxyphenyl)pyruvate <=> Homogentisate. 3-(4-Hydroxyphenyl)pyruvate + Oxygen <=> Homogentisate + CO2 (R02521, EC 1.13.11.27). Catalysed by 4-hydroxyphenylpyruvate dioxygenase: VC82_1910.
(3) Homogentisate <=> 4-Maleylacetoacetate. Homogentisate + Oxygen <=> 4-Maleylacetoacetate (R02519, EC 1.13.11.5). Catalysed by homogentisate 1,2-dioxygenase: VC82_1909.
(4) 4-Maleylacetoacetate <=> 4-Fumarylacetoacetate. Reaction R03181. No gene is listed for this step.
(5) 4-Fumarylacetoacetate <=> Acetoacetate + Fumarate. Acetoacetate + Fumarate <=> 4-Fumarylacetoacetate + H2O (R01364, EC 3.7.1.2). Catalysed by fumarylacetoacetase: VC82_1908.

## Pantothenate biosynthesis, valine/L-aspartate => pantothenate (module M00119, partly present)
(1) L-Valine <=> 3-Methyl-2-oxobutanoic acid. Reaction R01214 (VC82_2570, VC82_493), as in step 5 of module M00019.
(2) 3-Methyl-2-oxobutanoic acid <=> 2-Dehydropantoate. 5,10-Methylenetetrahydrofolate + 3-Methyl-2-oxobutanoic acid + H2O <=> Tetrahydrofolate + 2-Dehydropantoate (R01226, EC 2.1.2.11). Catalysed by 3-methyl-2-oxobutanoate hydroxymethyltransferase: VC82_2980.
(3) 2-Dehydropantoate <=> (R)-Pantoate. Reaction R02472. No gene is listed for this step.
(4) New starting compound: L-Aspartate <=> beta-Alanine. L-Aspartate <=> beta-Alanine + CO2 (R00489, EC 4.1.1.11). Catalysed by aspartate 1-decarboxylase: VC82_1153.
(5) (R)-Pantoate + beta-Alanine <=> Pantothenate. ATP + (R)-Pantoate + beta-Alanine <=> AMP + Diphosphate + Pantothenate (R02473, EC 6.3.2.1). Catalysed by pantoate--beta-alanine ligase: VC82_1152.

## C5 isoprenoid biosynthesis, mevalonate pathway (module M00095, partly present)
(1) Acetyl-CoA <=> Acetoacetyl-CoA. 2 Acetyl-CoA <=> CoA + Acetoacetyl-CoA (R00238, EC 2.3.1.16, 2.3.1.9). Catalysed by acetyl-CoA C-acetyltransferase: VC82_2446; acetyl-CoA acyltransferase: VC82_93.
(2) Acetoacetyl-CoA + Acetyl-CoA <=> (S)-3-Hydroxy-3-methylglutaryl-CoA. Reaction R01978. No gene is listed for this step.
(3) (S)-3-Hydroxy-3-methylglutaryl-CoA <=> (R)-Mevalonate. Reaction R02082. No gene is listed for this step.
(4) (R)-Mevalonate <=> (R)-5-Phosphomevalonate. ATP + (R)-Mevalonate <=> ADP + (R)-5-Phosphomevalonate (R02245, EC 2.7.1.36). Catalysed by mevalonate kinase: VC82_1027.
(5) (R)-5-Phosphomevalonate <=> (R)-5-Diphosphomevalonate. Reaction R03245. No gene is listed for this step.
(6) (R)-5-Diphosphomevalonate <=> Isopentenyl diphosphate. ATP + (R)-5-Diphosphomevalonate <=> ADP + Orthophosphate + Isopentenyl diphosphate + CO2 (R01121, EC 4.1.1.33). Catalysed by diphosphomevalonate decarboxylase: VC82_1028.
(7) Isopentenyl diphosphate <=> Dimethylallyl diphosphate (R01123, EC 5.3.3.2). Catalysed by isopentenyl-diphosphate Delta-isomerase: VC82_2269.

## Molybdenum cofactor biosynthesis, GTP => molybdenum cofactor (module M00880, partly present)
(1) GTP <=> (8S)-3',8-Cyclo-7,8-dihydroguanosine 5'-triphosphate. GTP + S-Adenosyl-L-methionine + Reduced acceptor <=> (8S)-3',8-Cyclo-7,8-dihydroguanosine 5'-triphosphate + 5'-Deoxyadenosine + L-Methionine + Acceptor (R09394, EC 4.1.99.22). Catalysed by GTP 3',8-cyclase: VC82_2809.
(2) (8S)-3',8-Cyclo-7,8-dihydroguanosine 5'-triphosphate <=> Precursor Z. (8S)-3',8-Cyclo-7,8-dihydroguanosine 5'-triphosphate + H2O <=> Precursor Z + Diphosphate (R11372, EC 4.6.1.17). Catalysed by cyclic pyranopterin monophosphate synthase: VC82_1627.
(3) Precursor Z <=> Molybdopterin. Precursor Z + 2 Thiocarboxy-[sulfur-carrier protein] <=> Molybdopterin + 2 Sulfur-carrier protein (R09395, EC 2.8.1.12). Catalysed by molybdopterin synthase catalytic subunit: VC82_1626.
(4) Molybdopterin <=> Adenylated molybdopterin. Reaction R09726. No gene is listed for this step.
(5) Adenylated molybdopterin <=> Molybdoenzyme molybdenum cofactor. Adenylated molybdopterin + Molybdate <=> Molybdoenzyme molybdenum cofactor + AMP + H2O (R09735, EC 2.10.1.1). Catalysed by molybdopterin molybdotransferase: VC82_2814.

## UDP-MurNAc biosynthesis, Fru-6P => UDP-MurNAc (module M00995, partly present)
(1) D-Fructose 6-phosphate <=> D-Glucosamine 6-phosphate. L-Glutamine + D-Fructose 6-phosphate <=> L-Glutamate + D-Glucosamine 6-phosphate (R00768, EC 2.6.1.16). Catalysed by glutamine---fructose-6-phosphate transaminase (isomerizing): VC82_1149.
(2) D-Glucosamine 6-phosphate <=> alpha-D-Glucosamine 1-phosphate. Reaction R02060. No gene is listed for this step.
(3) alpha-D-Glucosamine 1-phosphate <=> N-Acetyl-alpha-D-glucosamine 1-phosphate. Reaction R05332. No gene is listed for this step.
(4) N-Acetyl-alpha-D-glucosamine 1-phosphate <=> UDP-N-acetyl-alpha-D-glucosamine. Reaction R00416. No gene is listed for this step.
(5) UDP-N-acetyl-alpha-D-glucosamine <=> UDP-N-acetyl-3-(1-carboxyvinyl)-D-glucosamine. Phosphoenolpyruvate + UDP-N-acetyl-alpha-D-glucosamine <=> UDP-N-acetyl-3-(1-carboxyvinyl)-D-glucosamine + Orthophosphate (R00660, EC 2.5.1.7). Catalysed by UDP-N-acetylglucosamine 1-carboxyvinyltransferase: VC82_2578.
